Methylcitrate cycle in Rubrobacter xylanophilus DSM 9941
Subsystem of Rubrobacter_xylanophilus_DSM_9941_SEED_model (yw595/SEED), a genome-scale metabolic model of Rubrobacter xylanophilus DSM 9941. It holds 5 reactions and 8 genes.

1. Propanoate:CoA ligase (AMP-forming) (rxn00986), EC 6.2.1.1
   PPi + Propionyladenylate -> ATP + H+ + Propionate  (cytosol)
   Genes: (peg.1555) or (peg.1561) or (peg.2200) or (peg.783)

2. Propinol adenylate:CoA ligase (AMP-forming) (rxn00675), EC 6.2.1.1
   CoA + Propionyladenylate -> AMP + Propionyl-CoA  (cytosol)
   Genes: (peg.1555) or (peg.1561) or (peg.2200) or (peg.783)

3. 2-Methylcitrate oxaloacetate-lyase (rxn00679), EC 4.1.3.31
   H2O + Oxaloacetate + Propionyl-CoA -> CoA + H+ + 2-Methylcitrate  (cytosol)
   Genes: peg.2109

4. 2-Hydroxybutane-1,2,3-tricarboxylate hydro-lyase (rxn03060), EC 4.2.1.79
   2-Methylcitrate <-> H2O + cis-2-Methylaconitate  (cytosol)
   Genes: (peg.2110) or (peg.2233)

5. (2S,3R)-3-Hydroxybutane-1,2,3-tricarboxylate pyruvate-lyase (rxn00289), EC 4.1.3.30
   Methylisocitrate <-> Pyruvate + Succinate  (cytosol)
   Genes: peg.2108

Genes: peg.2110, peg.2233, peg.1555, peg.1561, peg.2200, peg.783, peg.2109, peg.2108